lane121s003995_shovill (franciscozorrilla/soil_auxo): Pyruvate metabolism
Organism: an organism or community that the file does not name
9 reactions and 9 genes.
The model file names no subsystems; reactions are grouped by the subsystem or pathway that their identifiers have in BiGG, VMH, KEGG or MetaCyc, so a group may be only a fragment of its pathway.

1. Acetate kinase, EC 2.7.2.1, 2.7.2.15
   Acetate + ATP ⇌ Acetyl phosphate + ADP  (cytosol)
   Genes: contig00001_63
   Rhea 11352, 11353; KEGG R00315; MetaNetX MNXR95269

2. Phosphotransacetylase, EC 2.3.1.8
   Acetyl-CoA + Phosphate ⇌ Acetyl phosphate + CoA  (cytosol)
   Genes: contig00001_64
   Rhea 19521, 19522; KEGG R00230; MetaNetX MNXR103319

3. Acetyl-CoA synthetase, EC 6.2.1.1
   Acetate + ATP + CoA → Acetyl-CoA + AMP + Diphosphate  (cytosol)
   Genes: contig00021_86
   Rhea 23176, 23177; KEGG R00235; MetaNetX MNXR95413

4. Aldose reductase (acetol)
   Acetol cytosol + H+ + NADPH → (S)-Propane-1,2-diol + NADP+  (cytosol)
   MetaNetX MNXR95789

5. D-lactate dehydrogenase, EC 1.1.1.28
   D-Lactate + NAD+ ⇌ H+ + NADH + Pyruvate  (cytosol)
   Rhea 16369, 16370; KEGG R00704; MetaNetX MNXR101037

6. Sodium transport out via ABC system, EC 3.6.3.15, 3.6.3.7
   ATP [cytosol] + H2O [cytosol] + Sodium [cytosol] → ADP [cytosol] + H+ [cytosol] + Sodium [extracellular space] + Phosphate [cytosol]
   Genes: contig00022_60
   Rhea 14633, 14634; MetaNetX MNXR101802

7. Oxaloacetate decarboxylase, EC 1.1.1.38, 1.1.1.40, 4.1.1.3
   H+ + Oxaloacetate → CO2 + Pyruvate  (cytosol)
   Genes: contig00002_85
   Rhea 15641, 15642; KEGG R00217; MetaNetX MNXR102097

8. Alcohol dehydrogenase  reverse rxn  acetaldehyde   ethanol, EC 1.1.1.1, 1.1.1.71
   Acetaldehyde + H+ + NADH ⇌ Ethanol + NAD+  (cytosol)
   Genes: contig00001_656 or contig00005_155
   Rhea 25290, 25291; KEGG R00754; MetaNetX MNXR95725

9. Alcohol dehydrogenase (ethanol), EC 1.1.1.1, 1.1.1.71
   Ethanol + NAD+ ⇌ Acetaldehyde + H+ + NADH  (cytosol)
   Genes: contig00001_656 or contig00003_193 or contig00005_155 or contig00032_5
   Rhea 25290, 25291; KEGG R00754; MetaNetX MNXR95725

Genes: contig00001_63, contig00021_86, contig00001_656, contig00005_155, contig00003_193, contig00032_5, contig00022_60, contig00002_85, contig00001_64